Isoquinoline alkaloid biosynthesis (AlexandruMihai18/Cellular-Signaling-Benchmark): Reactions with no subsystem
Organism: an organism or community that the file does not name
44 reactions.

1. rn:R11681
   Deacetylisoipecoside => C21566  (isoquinoline alkaloid biosynthesis)

2. rn:R11682
   C21566 => C21583  (isoquinoline alkaloid biosynthesis)

3. rn:R11683
   C21583 => Protoemetine  (isoquinoline alkaloid biosynthesis)

4. rn:R11684
   Dopamine + Protoemetine => C21584  (isoquinoline alkaloid biosynthesis)

5. rn:R11685
   C21584 => Cephaeline  (isoquinoline alkaloid biosynthesis)

6. rn:R11686
   Cephaeline => Emetine  (isoquinoline alkaloid biosynthesis)

7. rn:R11687
   (S)-N-Methylcanadine => C21586  (isoquinoline alkaloid biosynthesis)

8. rn:R11688
   C21586 => C21587  (isoquinoline alkaloid biosynthesis)

9. rn:R11689
   C21587 => C21588  (isoquinoline alkaloid biosynthesis)

10. rn:R11690
   C21588 => C21589  (isoquinoline alkaloid biosynthesis)

11. rn:R11691
   C21589 => C21590  (isoquinoline alkaloid biosynthesis)

12. rn:R11692
   C21590 => C21591  (isoquinoline alkaloid biosynthesis)

13. rn:R11693
   C21591 => C20299  (isoquinoline alkaloid biosynthesis)

14. rn:R10018
   C20299 => C20297  (isoquinoline alkaloid biosynthesis)

15. rn:R10020
   C20297 => Noscapine  (isoquinoline alkaloid biosynthesis)

16. rn:R11694
   C21590 => C21599  (isoquinoline alkaloid biosynthesis)

17. rn:R11695
   C21599 => C21600  (isoquinoline alkaloid biosynthesis)

18. rn:R11696
   C21600 => Narcotoline  (isoquinoline alkaloid biosynthesis)

19. rn:R12262
   Narcotoline => Noscapine  (isoquinoline alkaloid biosynthesis)

20. rn:R08435
   4-Coumarate => Protocatechualdehyde  (isoquinoline alkaloid biosynthesis)

21. rn:R11482
   4'-O-Methylnorbelladine => C21405  (isoquinoline alkaloid biosynthesis)

22. rn:R11759
   C21405 => (-)-8-Demethylmaritidine  (isoquinoline alkaloid biosynthesis)

23. rn:R11760
   (-)-8-Demethylmaritidine => Vittatine  (isoquinoline alkaloid biosynthesis)

24. rn:R11761
   Vittatine => Haemanthamine  (isoquinoline alkaloid biosynthesis)

25. rn:R11758
   C21405 => C21639  (isoquinoline alkaloid biosynthesis)

26. rn:R11752
   C21633 => Caranine  (isoquinoline alkaloid biosynthesis)

27. rn:R11753
   Caranine => Lycorine  (isoquinoline alkaloid biosynthesis)

28. rn:R11731
   (S)-Norreticuline => C21630  (isoquinoline alkaloid biosynthesis)

29. rn:R11740
   C21630 => C21631  (isoquinoline alkaloid biosynthesis)

30. rn:R11748
   C21631 => Papaverine  (isoquinoline alkaloid biosynthesis)

31. rn:R11483
   4'-O-Methylnorbelladine => C21406  (isoquinoline alkaloid biosynthesis)

32. rn:R11754
   C21406 => C21635  (isoquinoline alkaloid biosynthesis)

33. rn:R11756
   C21406 => C21637  (isoquinoline alkaloid biosynthesis)

34. rn:R11751
   C21634 => Norbelladine  (isoquinoline alkaloid biosynthesis)

35. rn:R11917
   L-Tyrosine => 4-Hydroxyphenylacetaldehyde  (isoquinoline alkaloid biosynthesis)

36. rn:R08513
   Dopamine => Anhalonidine  (isoquinoline alkaloid biosynthesis)

37. rn:R08446
   Anhalonidine => Anhalonine  (isoquinoline alkaloid biosynthesis)

38. rn:R08445
   Dopamine => Anhalamine  (isoquinoline alkaloid biosynthesis)

39. rn:R08444
   Dopamine => Mescaline  (isoquinoline alkaloid biosynthesis)

40. rn:R08460
   (+)-Reticuline => Isoboldine  (isoquinoline alkaloid biosynthesis)

41. rn:R08459
   (S)-N-Methylcoclaurine => Tetrandrine  (isoquinoline alkaloid biosynthesis)

42. rn:R08458
   (S)-N-Methylcoclaurine => Tubocurarine  (isoquinoline alkaloid biosynthesis)

43. rn:R13192
   Deacetylipecoside => Ipecoside  (isoquinoline alkaloid biosynthesis)

44. rn:R13191
   Ipecoside => C22694  (isoquinoline alkaloid biosynthesis)